Pantothenate and CoA biosynthesis in Rhodobacter sphaeroides (strain ATCC 17025 / ATH 2.4.3)
Subsystem of Path2Models BMID000000142032, a genome-scale metabolic model of Rhodobacter sphaeroides (strain ATCC 17025 / ATH 2.4.3). It holds 23 reactions and 37 genes.
The model assigns no subsystems; reactions are grouped by the KEGG pathway of their KEGG reaction, so a group may be only a fragment of its pathway. Arrows are two-way because the pipeline did not curate directions.

1. 5,6-Dihydrouracil:NADP+ oxidoreductase (MNXR1810_i), EC 1.3.1.1, 1.3.1.2
   H(+) + uracil + NADPH <-> NADP(+) + 5,6-dihydrouracil  (intracellular)
   Genes: Rsph17025_1458 or MetaCyc_GHE1_2785_MONOMER

2. 5,6-Dihydrouracil amidohydrolase (MNXR1580_i), EC 3.5.2.2
   H2O + 5,6-dihydrouracil <-> H(+) + N-carbamoyl-beta-alaninate  (intracellular)
   Genes: Rsph17025_1462 or Rsph17025_2067 or MetaCyc_GHE1_2789_MONOMER or MetaCyc_GHE1_3394_MONOMER

3. N-Carbamoyl-beta-alanine amidohydrolase (MNXR5290_i), EC 3.5.1.6
   2 H(+) + H2O + N-carbamoyl-beta-alaninate <-> CO(2) + beta-alanine zwitterion + NH4(+)  (intracellular)
   Genes: MetaCyc_GHE1_3393_MONOMER

4. (R)-Pantoate:beta-alanine ligase (AMP-forming) (MNXR4088_i), EC 6.3.2.1
   H(+) + diphosphate(3-) + AMP + (R)-pantothenate <-> beta-alanine zwitterion + ATP + (R)-pantoate  (intracellular)
   Genes: Rsph17025_2495 or MetaCyc_GHE1_3822_MONOMER

5. Pantothenate amidohydrolase (MNXR6078_i), EC 3.5.1.22
   H2O + (R)-pantothenate <-> beta-alanine zwitterion + (R)-pantoate  (intracellular)
   Genes: Rsph17025_2495

6. (R)-Pantoate:NADP+ 2-oxidoreductase (MNXR1788_i), EC 1.1.1.169
   H(+) + NADPH + 2-dehydropantoate <-> NADP(+) + (R)-pantoate  (intracellular)
   Genes: Rsph17025_3040 or MetaCyc_GHE1_4366_MONOMER

7. 2,3-Dihydroxy-3-methylbutanoate:NADP+ oxidoreductase (isomerizing) (MNXR3145_i), EC 1.1.1.86
   H(+) + 2-acetyllactate + NADPH <-> NADP(+) + 2,3-dihydroxy-3-methylbutanoate  (intracellular)
   Genes: Rsph17025_0651 or MetaCyc_GHE1_1980_MONOMER

8. 2,3-Dihydroxy-3-methylbutanoate hydro-lyase (MNXR1535_i), EC 4.2.1.9
   2,3-dihydroxy-3-methylbutanoate <-> H2O + 3-methyl-2-oxobutanoate  (intracellular)
   Genes: Rsph17025_1467 or Rsph17025_3925 or MetaCyc_GHE1_1239_MONOMER or MetaCyc_GHE1_2794_MONOMER

9. L-Valine:2-oxoglutarate aminotransferase (MNXR32586_i), EC 2.6.1.42, 2.6.1.6
   3-methyl-2-oxobutanoate + L-glutamate <-> L-valine zwitterion + 2-oxoglutarate  (intracellular)
   Genes: Rsph17025_2277 or Rsph17025_2653 or Rsph17025_2786 or MetaCyc_GHE1_4113_MONOMER

10. 5,10-Methylenetetrahydrofolate:3-methyl-2-oxobutanoate hydroxymethyltransferase (MNXR3626_i), EC 2.1.2.11
   (6R)-5,10-methylenetetrahydrofolate + H2O + 3-methyl-2-oxobutanoate <-> (6S)-5,6,7,8-tetrahydrofolate + 2-dehydropantoate  (intracellular)
   Genes: Rsph17025_2496 or MetaCyc_GHE1_3823_MONOMER

11. pyruvate:pyruvate acetaldehydetransferase (decarboxylating) (MNXR392_i), EC 2.2.1.6, 4.1.3.18
   H(+) + 2 pyruvate <-> CO(2) + 2-acetyllactate  (intracellular)
   Genes: Rsph17025_1172 or Rsph17025_1173 or MetaCyc_GHE1_2501_MONOMER or MetaCyc_GHE1_2500_MONOMER

12. N-[(R)-4'-Phosphopantothenoyl]-L-cysteine carboxy-lyase (MNXR4382_i), EC 4.1.1.36
   H(+) + N-[(R)-4-phosphonatopantothenoyl]-L-cysteinate <-> CO(2) + D-pantetheine 4'-phosphate  (intracellular)
   Genes: Rsph17025_0484 or MetaCyc_GHE1_1813_MONOMER

13. ATP:pantothenate 4'-phosphotransferase (MNXR5843_i), EC 2.7.1.33, 2.7.1.34
   H(+) + D-pantetheine 4'-phosphate + ADP <-> pantetheine + ATP  (intracellular)
   Genes: Rsph17025_1989

14. ATP:pantetheine-4'-phosphate adenylyltransferase (MNXR4514_i), EC 2.7.7.3
   H(+) + ATP + D-pantetheine 4'-phosphate <-> diphosphate(3-) + 3'-dephospho-CoA(2-)  (intracellular)
   Genes: Rsph17025_1392 or MetaCyc_GHE1_2719_MONOMER

15. ATP:dephospho-CoA 3'-phosphotransferase (MNXR1772_i), EC 2.7.1.24
   H(+) + CoA + ADP <-> ATP + 3'-dephospho-CoA(2-)  (intracellular)
   Genes: Rsph17025_2672 or MetaCyc_GHE1_3999_MONOMER

16. Dephospho-CoA nucleotidohydrolase (MNXR1773_i), EC 3.6.1.9
   H2O + 3'-dephospho-CoA(2-) <-> 2 H(+) + AMP + D-pantetheine 4'-phosphate  (intracellular)
   Genes: Rsph17025_1392

17. [Acyl-carrier-protein] 4'-pantetheine-phosphohydrolase (MNXR35616_i), EC 3.1.4.14
   H2O + holo-[acyl-carrier protein] <-> apo-[acyl-carrier protein] + D-pantetheine 4'-phosphate  (intracellular)

18. CoA:apo-[acyl-carrier-protein] pantetheinephosphotransferase (MNXR35618_i), EC 2.7.8.-, 2.7.8.7
   CoA + apo-[acyl-carrier protein] <-> adenosine 3',5'-bisphosphate + holo-[acyl-carrier protein]  (intracellular)
   Genes: Rsph17025_2573 or MetaCyc_GHE1_3900_MONOMER

19. (R)-4'-Phosphopantothenate:L-cysteine ligase (MNXR4401_i), EC 6.3.2.5
   H(+) + diphosphate(3-) + AMP + N-[(R)-4-phosphonatopantothenoyl]-L-cysteinate <-> ATP + (R)-4'-phosphopantothenate + L-cysteine zwitterion  (intracellular)
   Genes: Rsph17025_0484

20. (R)-4'-Phosphopantothenate:L-cysteine ligase (MNXR4400_i), EC 6.3.2.5
   (R)-4'-phosphopantothenate + L-cysteine zwitterion + CTP(3-) <-> H(+) + diphosphate(3-) + CMP + N-[(R)-4-phosphonatopantothenoyl]-L-cysteinate  (intracellular)
   Genes: Rsph17025_0484 or MetaCyc_GHE1_1813_MONOMER

21. ATP:pantothenate 4'-phosphotransferase (MNXR15661_i), EC 2.7.1.33
   H(+) + N-[(R)-4-phosphonatopantothenoyl]-L-cysteinate + ADP <-> ATP + N-[(R)-pantothenoyl]-L-cysteinate  (intracellular)
   Genes: Rsph17025_1989

22. ATP:pantothenate 4'-phosphotransferase (MNXR4362_i), EC 2.7.1.33
   H(+) + (R)-4'-phosphopantothenate + ADP <-> ATP + (R)-pantothenate  (intracellular)
   Genes: Rsph17025_1989 or MetaCyc_GHE1_3316_MONOMER

23. 5,6-Dihydrouracil:NAD+ oxidoreductase (MNXR5810_i), EC 1.3.1.1
   H(+) + NADH(2-) + uracil <-> 5,6-dihydrouracil + NAD(+)  (intracellular)
   Genes: Rsph17025_1458 or MetaCyc_GHE1_2785_MONOMER

Genes: Rsph17025_1458, MetaCyc_GHE1_2785_MONOMER, Rsph17025_1462, Rsph17025_2067, MetaCyc_GHE1_2789_MONOMER, MetaCyc_GHE1_3394_MONOMER, Rsph17025_2277, Rsph17025_2653, Rsph17025_2786, MetaCyc_GHE1_4113_MONOMER, Rsph17025_1467, Rsph17025_3925, MetaCyc_GHE1_1239_MONOMER, MetaCyc_GHE1_2794_MONOMER, Rsph17025_1172, Rsph17025_1173, MetaCyc_GHE1_2501_MONOMER, MetaCyc_GHE1_2500_MONOMER, Rsph17025_2495, MetaCyc_GHE1_3822_MONOMER, Rsph17025_2672, MetaCyc_GHE1_3999_MONOMER, Rsph17025_2573, MetaCyc_GHE1_3900_MONOMER, Rsph17025_1989, Rsph17025_0484, MetaCyc_GHE1_1813_MONOMER, MetaCyc_GHE1_3316_MONOMER, Rsph17025_3040, MetaCyc_GHE1_4366_MONOMER, Rsph17025_2496, MetaCyc_GHE1_3823_MONOMER, Rsph17025_0651, MetaCyc_GHE1_1980_MONOMER, Rsph17025_1392, MetaCyc_GHE1_2719_MONOMER, MetaCyc_GHE1_3393_MONOMER